Glycerophospholipid metabolism in Chlamydia trachomatis L2b/Canada1
Subsystem of Path2Models BMID000000142154, a genome-scale metabolic model of Chlamydia trachomatis L2b/Canada1. It holds 12 reactions and 20 genes.
The model assigns no subsystems; reactions are grouped by the KEGG pathway of their KEGG reaction, so a group may be only a fragment of its pathway. Arrows are two-way because the pipeline did not curate directions.

reaction | equation | compartment | EC | gene rule | PMID
CDP-diacylglycerol:L-serine 3-phosphatidyltransferase | H(+) + CMP + 3-sn-phosphatidyl-L-serine <=> a CDP-diacylglycerol + L-serine | intracellular | 2.7.8.8 | L2BCAN1_00881 or MetaCyc_GJU4_879_MONOMER | -
CTP:phosphatidate cytidyltransferase | H(+) + diphosphate(3-) + a CDP-diacylglycerol <=> H(+) + a 1,2-diacylglycerol-3-phosphate + CTP(3-) | intracellular | 2.7.7.41 | L2BCAN1_00471 or MetaCyc_GJU4_478_MONOMER | -
acyl-CoA:1-acyl-sn-glycerol-3-phosphate 2-O-acyltransferase | a 1,2-diacylglycerol-3-phosphate + CoA <=> 1-acyl-sn-glycerol 3-phosphate + acyl-CoA | intracellular | 2.3.1.51 | L2BCAN1_00473 or L2BCAN1_00825 or MetaCyc_GJU4_480_MONOMER or MetaCyc_GJU4_824_MONOMER | -
acyl-CoA:sn-glycerol-3-phosphate 1-O-acyltransferase | CoA + 1-acyl-sn-glycerol 3-phosphate <=> acyl-CoA + sn-glycerol 3-phosphate(2-) | intracellular | 2.3.1.15 | L2BCAN1_00858 or L2BCAN1_00863 or MetaCyc_GJU4_858_MONOMER | -
sn-Glycerol-3-phosphate:NAD+ 2-oxidoreductase | H(+) + NADH(2-) + glycerone phosphate <=> sn-glycerol 3-phosphate(2-) + NAD(+) | intracellular | 1.1.1.261, 1.1.1.8, 1.1.1.94 | L2BCAN1_00756 | -
sn-Glycerol-3-phosphate:NADP+ 2-oxidoreductase | H(+) + NADPH + glycerone phosphate <=> NADP(+) + sn-glycerol 3-phosphate(2-) | intracellular | 1.1.1.261, 1.1.1.94 | L2BCAN1_00756 or MetaCyc_GJU4_755_MONOMER | -
CDP-diacylglycerol:sn-glycerol-3-phosphate 3-phosphatidyltransferase | H(+) + CMP + 3-(3-sn-phosphatidyl)-sn-glycerol 1-phosphate <=> a CDP-diacylglycerol + sn-glycerol 3-phosphate(2-) | intracellular | 2.7.8.5 | L2BCAN1_00521 or MetaCyc_GJU4_526_MONOMER or MetaCyc_GJU4_847_MONOMER | -
Phosphatidylglycerophosphate phosphohydrolase | H2O + 3-(3-sn-phosphatidyl)-sn-glycerol 1-phosphate <=> sn-glycerol 3-phosphate(2-) + phosphate | intracellular | 3.1.3.27 | - | -
Phosphatidylcholine phosphatidohydrolase | H(+) + a 1,2-diacylglycerol-3-phosphate + choline <=> a 1,2-diacyl-sn-glycero-3-phosphocholine + H2O | intracellular | 3.1.4.4 | MetaCyc_GJU4_298_MONOMER | -
L-1-phosphatidylethanolamine:L-serine phosphatidyltransferase | ethanolamine + 3-sn-phosphatidyl-L-serine <=> sn-glycero-3-phosphoethanolamine zwitterion + L-serine | intracellular | 2.7.8.29 | L2BCAN1_00740 | -
Phsophatidyl-L-serine carboxy-lyase | H(+) + 3-sn-phosphatidyl-L-serine <=> CO(2) + sn-glycero-3-phosphoethanolamine zwitterion | intracellular | 4.1.1.65 | L2BCAN1_00740 or MetaCyc_GJU4_739_MONOMER | -
2-Acyl-sn-glycero-3-phosphoethanolamine O-acyltransferase | 2-acyl-sn-glycero-3-phosphoethanolamine + acyl-[acyl-carrier protein] <=> sn-glycero-3-phosphoethanolamine zwitterion + holo-[acyl-carrier protein] | intracellular | 2.3.1.40 | MetaCyc_GJU4_825_MONOMER | -

Genes: L2BCAN1_00881, MetaCyc_GJU4_879_MONOMER, L2BCAN1_00473, L2BCAN1_00825, MetaCyc_GJU4_480_MONOMER, MetaCyc_GJU4_824_MONOMER, L2BCAN1_00858, L2BCAN1_00863, MetaCyc_GJU4_858_MONOMER, L2BCAN1_00756, MetaCyc_GJU4_755_MONOMER, L2BCAN1_00471, MetaCyc_GJU4_478_MONOMER, L2BCAN1_00740, MetaCyc_GJU4_739_MONOMER, L2BCAN1_00521, MetaCyc_GJU4_526_MONOMER, MetaCyc_GJU4_847_MONOMER, MetaCyc_GJU4_298_MONOMER, MetaCyc_GJU4_825_MONOMER